EMBL GEMs Enterococcus faecium DO: Cell Envelope Biosynthesis
Organism: Enterococcus faecium DO
112 reactions and 37 genes.
The model file names no subsystems; reactions are grouped by the subsystem or pathway that their identifiers have in BiGG, VMH, KEGG or MetaCyc, so a group may be only a fragment of its pathway.

1. 3-oxoacyl-[acyl-carrier-protein] reductase (n-C4:0), EC 1.1.1.100
   Acetoacetyl-ACP + H+ + Nicotinamide adenine dinucleotide phosphate - reduced ⇌ (3R)-3-Hydroxyacyl-[acyl-carrier protein] + Nicotinamide adenine dinucleotide phosphate  (cytosol)
   Genes: YP_006375578.1 or YP_006375910.1 or YP_006376139.1

2. 3-hydroxyacyl-[acyl-carrier-protein] dehydratase (n-C4:0), EC 4.2.1.58
   (3R)-3-Hydroxyacyl-[acyl-carrier protein] → But-2-enoyl-[acyl-carrier protein] + H2O  (cytosol)
   Genes: YP_006375581.1

3. Enoyl-[acyl-carrier-protein] reductase (NADH) (n-C4:0), EC 2.3.1.-
   But-2-enoyl-[acyl-carrier protein] + H+ + Nicotinamide adenine dinucleotide - reduced → Butyryl-ACP (n-C4:0ACP) + Nicotinamide adenine dinucleotide  (cytosol)
   Genes: YP_006375901.1

4. 3-oxoacyl-[acyl-carrier-protein] synthase (n-C6:0), EC 2.3.1.86
   Butyryl-ACP (n-C4:0ACP) + H+ + Malonyl-[acyl-carrier protein] → 3-Oxohexanoyl-[acyl-carrier protein] + Acyl carrier protein + CO2  (cytosol)
   Genes: YP_006375575.1 or YP_006375579.1

5. 3-oxoacyl-[acyl-carrier-protein] reductase (n-C6:0), EC 2.3.1.86
   3-Oxohexanoyl-[acyl-carrier protein] + H+ + Nicotinamide adenine dinucleotide phosphate - reduced ⇌ (R)-3-Hydroxyhexanoyl-[acyl-carrier protein] + Nicotinamide adenine dinucleotide phosphate  (cytosol)
   Genes: YP_006375578.1 or YP_006375910.1 or YP_006376139.1

6. 3-hydroxyacyl-[acyl-carrier-protein] dehydratase (n-C6:0), EC 4.2.1.59
   (R)-3-Hydroxyhexanoyl-[acyl-carrier protein] → H2O + Trans-Hex-2-enoyl-[acyl-carrier protein]  (cytosol)
   Genes: YP_006375581.1

7. Enoyl-[acyl-carrier-protein] reductase (NADH) (n-C6:0), EC 2.3.1.-
   H+ + Nicotinamide adenine dinucleotide - reduced + Trans-Hex-2-enoyl-[acyl-carrier protein] → Hexanoyl-ACP (n-C6:0ACP) + Nicotinamide adenine dinucleotide  (cytosol)
   Genes: YP_006375901.1

8. 3-oxoacyl-[acyl-carrier-protein] synthase (n-C8:0), EC 2.3.1.86
   H+ + Hexanoyl-ACP (n-C6:0ACP) + Malonyl-[acyl-carrier protein] → 3-Oxooctanoyl-[acyl-carrier protein] + Acyl carrier protein + CO2  (cytosol)
   Genes: YP_006375575.1 or YP_006375579.1

9. 3-oxoacyl-[acyl-carrier-protein] reductase (n-C8:0), EC 2.3.1.86
   3-Oxooctanoyl-[acyl-carrier protein] + H+ + Nicotinamide adenine dinucleotide phosphate - reduced ⇌ (R)-3-Hydroxyoctanoyl-[acyl-carrier protein] + Nicotinamide adenine dinucleotide phosphate  (cytosol)
   Genes: YP_006375578.1 or YP_006375910.1 or YP_006376139.1

10. 3-hydroxyacyl-[acyl-carrier-protein] dehydratase (n-C8:0), EC 4.2.1.59
   (R)-3-Hydroxyoctanoyl-[acyl-carrier protein] → H2O + Trans-Oct-2-enoyl-[acyl-carrier protein]  (cytosol)
   Genes: YP_006375581.1

11. Enoyl-[acyl-carrier-protein] reductase (NADH) (n-C8:0), EC 2.3.1.-
   H+ + Nicotinamide adenine dinucleotide - reduced + Trans-Oct-2-enoyl-[acyl-carrier protein] → Nicotinamide adenine dinucleotide + Octanoyl-ACP (n-C8:0ACP)  (cytosol)
   Genes: YP_006375901.1

12. 3-oxoacyl-[acyl-carrier-protein] synthase (n-C10:0), EC 2.3.1.86
   H+ + Malonyl-[acyl-carrier protein] + Octanoyl-ACP (n-C8:0ACP) → 3-Oxodecanoyl-[acyl-carrier protein] + Acyl carrier protein + CO2  (cytosol)
   Genes: YP_006375575.1 or YP_006375579.1

13. 3-oxoacyl-[acyl-carrier-protein] reductase (n-C10:0), EC 2.3.1.86
   3-Oxodecanoyl-[acyl-carrier protein] + H+ + Nicotinamide adenine dinucleotide phosphate - reduced ⇌ (R)-3-Hydroxydecanoyl-[acyl-carrier protein] + Nicotinamide adenine dinucleotide phosphate  (cytosol)
   Genes: YP_006375578.1 or YP_006375910.1 or YP_006376139.1

14. 3-hydroxyacyl-[acyl-carrier-protein] dehydratase (n-C10:0), EC 4.2.1.59
   (R)-3-Hydroxydecanoyl-[acyl-carrier protein] → H2O + Trans-Dec-2-enoyl-[acyl-carrier protein]  (cytosol)
   Genes: YP_006375581.1

15. Enoyl-[acyl-carrier-protein] reductase (NADH) (n-C10:0), EC 2.3.1.-
   H+ + Nicotinamide adenine dinucleotide - reduced + Trans-Dec-2-enoyl-[acyl-carrier protein] → Decanoyl-ACP (n-C10:0ACP) + Nicotinamide adenine dinucleotide  (cytosol)
   Genes: YP_006375901.1

16. 3-oxoacyl-[acyl-carrier-protein] synthase (n-C12:0), EC 2.3.1.86
   Decanoyl-ACP (n-C10:0ACP) + H+ + Malonyl-[acyl-carrier protein] → 3-Oxododecanoyl-[acyl-carrier protein] + Acyl carrier protein + CO2  (cytosol)
   Genes: YP_006375575.1 or YP_006375579.1

17. 3-oxoacyl-[acyl-carrier-protein] reductase (n-C12:0), EC 2.3.1.86
   3-Oxododecanoyl-[acyl-carrier protein] + H+ + Nicotinamide adenine dinucleotide phosphate - reduced ⇌ (R)-3-Hydroxydodecanoyl-[acyl-carrier protein] + Nicotinamide adenine dinucleotide phosphate  (cytosol)
   Genes: YP_006375578.1 or YP_006375910.1 or YP_006376139.1

18. 3-hydroxyacyl-[acyl-carrier-protein] dehydratase (n-C12:0), EC 4.2.1.59
   (R)-3-Hydroxydodecanoyl-[acyl-carrier protein] → H2O + Trans-Dodec-2-enoyl-[acyl-carrier protein]  (cytosol)
   Genes: YP_006375581.1

19. Enoyl-[acyl-carrier-protein] reductase (NADH) (n-C12:0), EC 2.3.1.-
   H+ + Nicotinamide adenine dinucleotide - reduced + Trans-Dodec-2-enoyl-[acyl-carrier protein] → Dodecanoyl-ACP (n-C12:0ACP) + Nicotinamide adenine dinucleotide  (cytosol)
   Genes: YP_006375901.1

20. 3-oxoacyl-[acyl-carrier-protein] synthase (n-C14:0), EC 2.3.1.86
   Dodecanoyl-ACP (n-C12:0ACP) + H+ + Malonyl-[acyl-carrier protein] → 3-Oxotetradecanoyl-[acyl-carrier protein] + Acyl carrier protein + CO2  (cytosol)
   Genes: YP_006375575.1 or YP_006375579.1

21. 3-oxoacyl-[acyl-carrier-protein] reductase (n-C14:0), EC 2.3.1.86
   3-Oxotetradecanoyl-[acyl-carrier protein] + H+ + Nicotinamide adenine dinucleotide phosphate - reduced ⇌ (R)-3-Hydroxytetradecanoyl-[acyl-carrier protein] + Nicotinamide adenine dinucleotide phosphate  (cytosol)
   Genes: YP_006375578.1 or YP_006375910.1 or YP_006376139.1

22. 3-hydroxyacyl-[acyl-carrier-protein] dehydratase (n-C14:0), EC 4.2.1.59
   (R)-3-Hydroxytetradecanoyl-[acyl-carrier protein] → H2O + Trans-Tetradec-2-enoyl-[acyl-carrier protein]  (cytosol)
   Genes: YP_006375581.1

23. Enoyl-[acyl-carrier-protein] reductase (NADH) (n-C14:0), EC 2.3.1.-
   H+ + Nicotinamide adenine dinucleotide - reduced + Trans-Tetradec-2-enoyl-[acyl-carrier protein] → Myristoyl-ACP (n-C14:0ACP) + Nicotinamide adenine dinucleotide  (cytosol)
   Genes: YP_006375901.1

24. 3-oxoacyl-[acyl-carrier-protein] synthase (n-C16:0), EC 2.3.1.86
   H+ + Malonyl-[acyl-carrier protein] + Myristoyl-ACP (n-C14:0ACP) → 3-Oxohexadecanoyl-[acyl-carrier protein] + Acyl carrier protein + CO2  (cytosol)
   Genes: YP_006375575.1 or YP_006375579.1

25. 3-oxoacyl-[acyl-carrier-protein] reductase (n-C16:0), EC 2.3.1.86
   3-Oxohexadecanoyl-[acyl-carrier protein] + H+ + Nicotinamide adenine dinucleotide phosphate - reduced ⇌ R-3-hydroxypalmitoyl-[acyl-carrier protein] + Nicotinamide adenine dinucleotide phosphate  (cytosol)
   Genes: YP_006375578.1 or YP_006375910.1 or YP_006376139.1

26. 3-hydroxyacyl-[acyl-carrier-protein] dehydratase (n-C16:0), EC 4.2.1.59
   R-3-hydroxypalmitoyl-[acyl-carrier protein] → H2O + Trans-Hexadec-2-enoyl-[acyl-carrier protein]  (cytosol)
   Genes: YP_006375581.1

27. Enoyl-[acyl-carrier-protein] reductase (NADH) (n-C16:0), EC 1.3.1.9
   H+ + Nicotinamide adenine dinucleotide - reduced + Trans-Hexadec-2-enoyl-[acyl-carrier protein] → Nicotinamide adenine dinucleotide + Palmitoyl-ACP (n-C16:0ACP)  (cytosol)
   Genes: YP_006375901.1

28. 3-oxoacyl-[acyl-carrier-protein] synthase (n-C18:0), EC 2.3.1.41
   H+ + Malonyl-[acyl-carrier protein] + Palmitoyl-ACP (n-C16:0ACP) → 3-Oxooctadecanoyl-[acyl-carrier protein] + Acyl carrier protein + CO2  (cytosol)
   Genes: YP_006375575.1 or YP_006375579.1

29. 3-oxoacyl-[acyl-carrier-protein] reductase (n-C18:0), EC 1.1.1.100
   3-Oxooctadecanoyl-[acyl-carrier protein] + H+ + Nicotinamide adenine dinucleotide phosphate - reduced ⇌ (R)-3-Hydroxyoctadecanoyl-[acyl-carrier protein] + Nicotinamide adenine dinucleotide phosphate  (cytosol)
   Genes: YP_006375578.1 or YP_006375910.1 or YP_006376139.1

30. 3-hydroxyacyl-[acyl-carrier-protein] dehydratase (n-C18:0), EC 4.2.1.61
   (R)-3-Hydroxyoctadecanoyl-[acyl-carrier protein] → H2O + Trans-octadec-2-enoyl-[acyl-carrier protein]  (cytosol)
   Genes: YP_006375581.1

31. Enoyl-[acyl-carrier-protein] reductase (NADH) (n-C18:0), EC 1.3.1.9
   H+ + Nicotinamide adenine dinucleotide - reduced + Trans-octadec-2-enoyl-[acyl-carrier protein] → Nicotinamide adenine dinucleotide + Octadecanoyl-ACP (n-C18:0ACP)  (cytosol)
   Genes: YP_006375901.1

32. Enoyl-[acyl-carrier-protein] reductase (NADPH) (n-C18:0), EC 1.3.1.10
   H+ + Nicotinamide adenine dinucleotide phosphate - reduced + Trans-octadec-2-enoyl-[acyl-carrier protein] → Nicotinamide adenine dinucleotide phosphate + Octadecanoyl-ACP (n-C18:0ACP)  (cytosol)
   Genes: YP_006375901.1

33. Acyl-[acyl-carrier-protein] synthetase (n-C14:0), EC 6.2.1.20
   Acyl carrier protein + ATP + Tetradecanoate (n-C14:0) → AMP + Myristoyl-ACP (n-C14:0ACP) + Diphosphate  (cytosol)

34. Acyl-[acyl-carrier-protein] synthetase  (n-C14:1), EC 6.2.1.20
   Acyl carrier protein + ATP + Tetradecenoate (n-C14:1) → AMP + Diphosphate + Cis-tetradec-7-enoyl-[acyl-carrier protein] (n-C14:1)  (cytosol)

35. 3-oxoacyl-[acyl-carrier-protein] synthase (n-C16:1), EC 2.3.1.41
   H+ + Malonyl-[acyl-carrier protein] + Cis-tetradec-7-enoyl-[acyl-carrier protein] (n-C14:1) → 3-oxo-cis-palm-9-eoyl-[acyl-carrier protein] + Acyl carrier protein + CO2  (cytosol)
   Genes: YP_006375575.1 or YP_006375579.1

36. 3-oxoacyl-[acyl-carrier-protein] reductase (n-C16:1), EC 1.1.1.100
   3-oxo-cis-palm-9-eoyl-[acyl-carrier protein] + H+ + Nicotinamide adenine dinucleotide phosphate - reduced → (R)-3-hydroxy-cis-palm-9-eoyl-[acyl-carrier protein] + Nicotinamide adenine dinucleotide phosphate  (cytosol)
   Genes: YP_006375578.1 or YP_006375910.1 or YP_006376139.1

37. 3-hydroxyacyl-[acyl-carrier-protein] dehydratase (n-C16:1), EC 4.2.1.61
   (R)-3-hydroxy-cis-palm-9-eoyl-[acyl-carrier protein] → H2O + Trans-3-cis-9-palmitoleoyl-[acyl-carrier protein]  (cytosol)
   Genes: YP_006375581.1

38. Enoyl-[acyl-carrier-protein] reductase (NADH) (n-C16:1), EC 1.3.1.9
   H+ + Nicotinamide adenine dinucleotide - reduced + Trans-3-cis-9-palmitoleoyl-[acyl-carrier protein] → Cis-hexadec-9-enoyl-[acyl-carrier protein] (n-C16:1) + Nicotinamide adenine dinucleotide  (cytosol)
   Genes: YP_006375901.1

39. 3-oxoacyl-[acyl-carrier-protein] synthase (n-C18:1), EC 2.3.1.179
   H+ + Cis-hexadec-9-enoyl-[acyl-carrier protein] (n-C16:1) + Malonyl-[acyl-carrier protein] → 3-oxo-cis-vacc-11-enoyl-[acyl-carrier protein] + Acyl carrier protein + CO2  (cytosol)
   Genes: YP_006375575.1 or YP_006375579.1

40. 3-oxoacyl-[acyl-carrier-protein] reductase (n-C18:1), EC 1.1.1.100
   3-oxo-cis-vacc-11-enoyl-[acyl-carrier protein] + H+ + Nicotinamide adenine dinucleotide phosphate - reduced → (R)-3-hydroxy-cis-vacc-11-enoyl-[acyl-carrier protein] + Nicotinamide adenine dinucleotide phosphate  (cytosol)
   Genes: YP_006375578.1 or YP_006375910.1 or YP_006376139.1

41. 3-hydroxyacyl-[acyl-carrier-protein] dehydratase (n-C18:1), EC 4.2.1.61
   (R)-3-hydroxy-cis-vacc-11-enoyl-[acyl-carrier protein] → H2O + Trans-3-cis-11-vacceoyl-[acyl-carrier protein]  (cytosol)
   Genes: YP_006375581.1

42. Enoyl-[acyl-carrier-protein] reductase (NADH) (n-C18:1), EC 1.3.1.9
   H+ + Nicotinamide adenine dinucleotide - reduced + Trans-3-cis-11-vacceoyl-[acyl-carrier protein] → Nicotinamide adenine dinucleotide + Cis-octadec-11-enoyl-[acyl-carrier protein] (n-C18:1)  (cytosol)
   Genes: YP_006375901.1

43. Enoyl-[acyl-carrier-protein] reductase (NADPH) (n-C18:1), EC 1.3.1.10
   H+ + Nicotinamide adenine dinucleotide phosphate - reduced + Trans-3-cis-11-vacceoyl-[acyl-carrier protein] → Nicotinamide adenine dinucleotide phosphate + Cis-octadec-11-enoyl-[acyl-carrier protein] (n-C18:1)  (cytosol)
   Genes: YP_006375901.1

44. Acyl-[acyl-carrier-protein] synthetase  (n-C16:0), EC 6.2.1.20
   Acyl carrier protein + ATP + Hexadecanoate (n-C16:0) → AMP + Palmitoyl-ACP (n-C16:0ACP) + Diphosphate  (cytosol)

45. Acyl-[acyl-carrier-protein] synthetase  (n-C16:1)
   Acyl carrier protein + ATP + Hexadecenoate (n-C16:1) → AMP + Cis-hexadec-9-enoyl-[acyl-carrier protein] (n-C16:1) + Diphosphate  (cytosol)

46. Acyl-[acyl-carrier-protein] synthetase  (n-C18:1)
   Acyl carrier protein + ATP + Octadecenoate (n-C18:1) → AMP + Cis-octadec-11-enoyl-[acyl-carrier protein] (n-C18:1) + Diphosphate  (cytosol)

47. Acyl-[acyl-carrier-protein] synthetase  (n-C18:0), EC 6.2.1.20
   Acyl carrier protein + ATP + Octadecanoate (n-C18:0) → AMP + Octadecanoyl-ACP (n-C18:0ACP) + Diphosphate  (cytosol)

48. Acyl-[acyl-carrier-protein] synthetase  (n-C12:0), EC 6.2.1.
   Acyl carrier protein + ATP + Dodecanoate (n-C12:0) → AMP + Dodecanoyl-ACP (n-C12:0ACP) + Diphosphate  (cytosol)

49. Enoyl-[acyl-carrier-protein] reductase (NADPH) (n-C16:1), EC 1.3.1.10
   H+ + Nicotinamide adenine dinucleotide phosphate - reduced + Trans-3-cis-9-palmitoleoyl-[acyl-carrier protein] → Cis-hexadec-9-enoyl-[acyl-carrier protein] (n-C16:1) + Nicotinamide adenine dinucleotide phosphate  (cytosol)
   Genes: YP_006375901.1

50. Enoyl-[acyl-carrier-protein] reductase (NADPH) (n-C16:0), EC 1.3.1.10
   H+ + Nicotinamide adenine dinucleotide phosphate - reduced + Trans-Hexadec-2-enoyl-[acyl-carrier protein] → Nicotinamide adenine dinucleotide phosphate + Palmitoyl-ACP (n-C16:0ACP)  (cytosol)
   Genes: YP_006375901.1

51. Enoyl-[acyl-carrier-protein] reductase (NADPH) (n-C14:0), EC 2.3.1.86
   H+ + Nicotinamide adenine dinucleotide phosphate - reduced + Trans-Tetradec-2-enoyl-[acyl-carrier protein] → Myristoyl-ACP (n-C14:0ACP) + Nicotinamide adenine dinucleotide phosphate  (cytosol)
   Genes: YP_006375901.1

52. Enoyl-[acyl-carrier-protein] reductase (NADPH) (n-C12:0), EC 2.3.1.86
   H+ + Nicotinamide adenine dinucleotide phosphate - reduced + Trans-Dodec-2-enoyl-[acyl-carrier protein] → Dodecanoyl-ACP (n-C12:0ACP) + Nicotinamide adenine dinucleotide phosphate  (cytosol)
   Genes: YP_006375901.1

53. Enoyl-[acyl-carrier-protein] reductase (NADPH) (n-C10:0), EC 2.3.1.86
   H+ + Nicotinamide adenine dinucleotide phosphate - reduced + Trans-Dec-2-enoyl-[acyl-carrier protein] → Decanoyl-ACP (n-C10:0ACP) + Nicotinamide adenine dinucleotide phosphate  (cytosol)
   Genes: YP_006375901.1

54. Trans-2-decenoyl-ACP isomerase
   Trans-Dec-2-enoyl-[acyl-carrier protein] ⇌ Cis-dec-3-enoyl-[acyl-carrier protein] (n-C10:1)  (cytosol)

55. 3-oxoacyl-[acyl-carrier-protein] synthase (n-C12:1), EC 2.3.1.41
   Cis-dec-3-enoyl-[acyl-carrier protein] (n-C10:1) + H+ + Malonyl-[acyl-carrier protein] → 3-oxo-cis-dodec-5-enoyl-[acyl-carrier protein] + Acyl carrier protein + CO2  (cytosol)
   Genes: YP_006375575.1 or YP_006375579.1

56. 3-oxoacyl-[acyl-carrier-protein] reductase (n-C12:1), EC 1.1.1.100
   3-oxo-cis-dodec-5-enoyl-[acyl-carrier protein] + H+ + Nicotinamide adenine dinucleotide phosphate - reduced → (R)-3-hydroxy-cis-dodec-5-enoyl-[acyl-carrier protein] + Nicotinamide adenine dinucleotide phosphate  (cytosol)
   Genes: YP_006375578.1 or YP_006375910.1 or YP_006376139.1

57. 3-hydroxyacyl-[acyl-carrier-protein] dehydratase (n-C12:1), EC 4.2.1.61
   (R)-3-hydroxy-cis-dodec-5-enoyl-[acyl-carrier protein] → H2O + Trans-3-cis-5-dodecenoyl-[acyl-carrier protein]  (cytosol)
   Genes: YP_006375581.1

58. Enoyl-[acyl-carrier-protein] reductase (NADH) (n-C12:1), EC 1.3.1.9
   H+ + Nicotinamide adenine dinucleotide - reduced + Trans-3-cis-5-dodecenoyl-[acyl-carrier protein] → Cis-dodec-5-enoyl-[acyl-carrier protein] (n-C12:1) + Nicotinamide adenine dinucleotide  (cytosol)
   Genes: YP_006375901.1

59. 3-oxoacyl-[acyl-carrier-protein] synthase (n-C14:1), EC 2.3.1.41
   Cis-dodec-5-enoyl-[acyl-carrier protein] (n-C12:1) + H+ + Malonyl-[acyl-carrier protein] → 3-oxo-cis-myristol-7-eoyl-[acyl-carrier protein] + Acyl carrier protein + CO2  (cytosol)
   Genes: YP_006375575.1 or YP_006375579.1

60. 3-oxoacyl-[acyl-carrier-protein] reductase (n-C14:1), EC 1.1.1.100
   3-oxo-cis-myristol-7-eoyl-[acyl-carrier protein] + H+ + Nicotinamide adenine dinucleotide phosphate - reduced → (R)-3-hydroxy-cis-myristol-7-eoyl-[acyl-carrier protein] + Nicotinamide adenine dinucleotide phosphate  (cytosol)
   Genes: YP_006375578.1 or YP_006375910.1 or YP_006376139.1

61. 3-hydroxyacyl-[acyl-carrier-protein] dehydratase (n-C14:1), EC 4.2.1.61
   (R)-3-hydroxy-cis-myristol-7-eoyl-[acyl-carrier protein] → H2O + Trans-3-cis-7-myristoleoyl-[acyl-carrier protein]  (cytosol)
   Genes: YP_006375581.1

62. Enoyl-[acyl-carrier-protein] reductase (NADH) (n-C14:1), EC 1.3.1.9
   H+ + Nicotinamide adenine dinucleotide - reduced + Trans-3-cis-7-myristoleoyl-[acyl-carrier protein] → Nicotinamide adenine dinucleotide + Cis-tetradec-7-enoyl-[acyl-carrier protein] (n-C14:1)  (cytosol)
   Genes: YP_006375901.1

63. Enoyl-[acyl-carrier-protein] reductase (NADPH) (n-C14:1), EC 1.3.1.10
   H+ + Nicotinamide adenine dinucleotide phosphate - reduced + Trans-3-cis-7-myristoleoyl-[acyl-carrier protein] → Nicotinamide adenine dinucleotide phosphate + Cis-tetradec-7-enoyl-[acyl-carrier protein] (n-C14:1)  (cytosol)
   Genes: YP_006375901.1

64. Enoyl-[acyl-carrier-protein] reductase (NADPH) (n-C12:1), EC 1.3.1.10
   H+ + Nicotinamide adenine dinucleotide phosphate - reduced + Trans-3-cis-5-dodecenoyl-[acyl-carrier protein] → Cis-dodec-5-enoyl-[acyl-carrier protein] (n-C12:1) + Nicotinamide adenine dinucleotide phosphate  (cytosol)
   Genes: YP_006375901.1

65. Fatty-acyl-ACP hydrolase, EC 3.1.2.21
   H2O + Octanoyl-ACP (n-C8:0ACP) → Acyl carrier protein + H+ + Octanoate (n-C8:0)  (cytosol)

66. Enoyl-[acyl-carrier-protein] reductase (NADPH) (n-C8:0), EC 2.3.1.86
   H+ + Nicotinamide adenine dinucleotide phosphate - reduced + Trans-Oct-2-enoyl-[acyl-carrier protein] → Nicotinamide adenine dinucleotide phosphate + Octanoyl-ACP (n-C8:0ACP)  (cytosol)
   Genes: YP_006375901.1

67. Enoyl-[acyl-carrier-protein] reductase (NADPH) (n-C6:0), EC 2.3.1.86
   H+ + Nicotinamide adenine dinucleotide phosphate - reduced + Trans-Hex-2-enoyl-[acyl-carrier protein] → Hexanoyl-ACP (n-C6:0ACP) + Nicotinamide adenine dinucleotide phosphate  (cytosol)
   Genes: YP_006375901.1

68. Enoyl-[acyl-carrier-protein] reductase (NADPH) (n-C4:0), EC 2.3.1.86
   But-2-enoyl-[acyl-carrier protein] + H+ + Nicotinamide adenine dinucleotide phosphate - reduced → Butyryl-ACP (n-C4:0ACP) + Nicotinamide adenine dinucleotide phosphate  (cytosol)
   Genes: YP_006375901.1

69. D-alanine-D-alanine ligase (reversible), EC 6.3.2.4
   2 D-Alanine + ATP ⇌ ADP + D-Alanyl-D-alanine + H+ + Phosphate  (cytosol)
   Genes: YP_006374784.1

70. UDP-N-acetylmuramoyl-L-alanyl-D-glutamyl-meso-2,6-diaminopimeloyl-D-alanyl-D-alanine synthetase, EC 6.3.2.10
   D-Alanyl-D-alanine + ATP + UDP-N-acetylmuramoyl-L-alanyl-D-gamma-glutamyl-meso-2,6-diaminopimelate → ADP + H+ + Phosphate + UDP-N-acetylmuramoyl-L-alanyl-D-glutamyl-meso-2,6-diaminopimeloyl-D-alanyl-D-alanine  (cytosol)
   Genes: YP_006374785.1

71. Phospho-N-acetylmuramoyl-pentapeptide-transferase (meso-2,6-diaminopimelate), EC 2.7.8.13
   Undecaprenyl phosphate + UDP-N-acetylmuramoyl-L-alanyl-D-glutamyl-meso-2,6-diaminopimeloyl-D-alanyl-D-alanine → Undecaprenyl-diphospho-N-acetylmuramoyl-L-alanyl-D-glutamyl-meso-2,6-diaminopimeloyl-D-alanyl-D-alanine + UMP  (cytosol)
   Genes: YP_006375398.1

72. UDP-N-acetylglucosamine-N-acetylmuramyl-(pentapeptide)pyrophosphoryl-undecaprenol N-acetylglucosamine transferase, EC 2.4.1.227
   UDP-N-acetyl-D-glucosamine + Undecaprenyl-diphospho-N-acetylmuramoyl-L-alanyl-D-glutamyl-meso-2,6-diaminopimeloyl-D-alanyl-D-alanine → H+ + Undecaprenyl-diphospho-N-acetylmuramoyl-(N-acetylglucosamine)-L-ala-D-glu-meso-2,6-diaminopimeloyl-D-ala-D-ala + UDP  (cytosol)
   Genes: YP_006375400.1

73. PBP substrate translocator
   Undecaprenyl-diphospho-N-acetylmuramoyl-(N-acetylglucosamine)-L-ala-D-glu-meso-2,6-diaminopimeloyl-D-ala-D-ala [cytosol] ⇌ Undecaprenyl-diphospho-N-acetylmuramoyl-(N-acetylglucosamine)-L-ala-D-glu-meso-2,6-diaminopimeloyl-D-ala-D-ala [extracellular space]

74. Murein polymerizing transglycosylase 2 (three linked units)
   Two linked disacharide pentapeptide murein units (uncrosslinked, middle of chain) + Undecaprenyl-diphospho-N-acetylmuramoyl-(N-acetylglucosamine)-L-ala-D-glu-meso-2,6-diaminopimeloyl-D-ala-D-ala → H+ + Three linked disacharide pentapeptide murein units (uncrosslinked, middle of chain) + Undecaprenyl diphosphate  (extracellular space)
   Genes: YP_006377101.1

75. Murein crosslinking transpeptidase 1A:(A2pm->D-ala) (periplasm)
   Three linked disacharide pentapeptide murein units (uncrosslinked, middle of chain) → 2 D-Alanine + Three disacharide linked murein units (pentapeptide crosslinked tetrapeptide (A2pm->D-ala) tetrapeptide corsslinked tetrapeptide (A2pm->D-ala)) (middle of chain)  (extracellular space)
   Genes: YP_006377101.1

76. Murein D,D-carboxypeptidase (murein5px4px4p) (periplasm), EC 3.4.16.4
   H2O + Three disacharide linked murein units (pentapeptide crosslinked tetrapeptide (A2pm->D-ala) tetrapeptide corsslinked tetrapeptide (A2pm->D-ala)) (middle of chain) → D-Alanine + Three disacharide linked murein units (tetrapeptide crosslinked tetrapeptide (A2pm->D-ala) & tetrapeptide corsslinked tetrapeptide (A2pm->D-ala)) (middle of chain)  (extracellular space)
   Genes: YP_006376510.1

77. Undecaprenyl-diphosphatase (periplasm)
   H2O + Undecaprenyl diphosphate → H+ + Phosphate + Undecaprenyl phosphate  (extracellular space)
   Genes: YP_006375859.1

78. Murein polymerizing transglycosylase
   2 Undecaprenyl-diphospho-N-acetylmuramoyl-(N-acetylglucosamine)-L-ala-D-glu-meso-2,6-diaminopimeloyl-D-ala-D-ala → 2 H+ + Two linked disacharide pentapeptide murein units (uncrosslinked, middle of chain) + 2 Undecaprenyl diphosphate  (extracellular space)
   Genes: YP_006377101.1

79. Murein crosslinking transpeptidase 1A:(A2pm->D-ala) (periplasm)
   Two linked disacharide pentapeptide murein units (uncrosslinked, middle of chain) → D-Alanine + Two disacharide linked murein units, pentapeptide crosslinked tetrapeptide (A2pm->D-ala) (middle of chain)  (extracellular space)
   Genes: YP_006377101.1

80. Murein D,D-carboxypeptidase (murein5px4p) (periplasm), EC 3.4.16.4
   H2O + Two disacharide linked murein units, pentapeptide crosslinked tetrapeptide (A2pm->D-ala) (middle of chain) → D-Alanine + Two disacharide linked murein units, tetrapeptide corsslinked tetrapeptide (A2pm->D-ala) (middle of chain)  (extracellular space)
   Genes: YP_006376510.1

81. Murein crosslinking transpeptidase 1B:(A2pm->A2pm) (periplasm)
   Two linked disacharide pentapeptide murein units (uncrosslinked, middle of chain) → D-Alanyl-D-alanine + Two disacharide linked murein units, pentapeptide corsslinked tripeptide (A2pm->A2pm) (middle of chain)  (extracellular space)
   Genes: YP_006377101.1

82. Murein D,D-carboxypeptidase (murein5p5p) (periplasm), EC 3.4.16.4
   H2O + Two linked disacharide pentapeptide murein units (uncrosslinked, middle of chain) → D-Alanine + Two linked disacharide pentapeptide and tetrapeptide murein units (uncrosslinked, middle of chain)  (extracellular space)
   Genes: YP_006376510.1

83. Murein D,D-carboxypeptidase (murein5p4p) (periplasm), EC 3.4.16.4
   H2O + Two linked disacharide pentapeptide and tetrapeptide murein units (uncrosslinked, middle of chain) → D-Alanine + Two linked disacharide tetrapeptide murein units (uncrosslinked, middle of chain)  (extracellular space)
   Genes: YP_006376510.1

84. Fatty-acid-CoA thioesterase (tetradecanoate), EC 3.1.2.2
   H2O + Tetradecanoyl-CoA (n-C14:0CoA) → Coenzyme A + H+ + Tetradecanoate (n-C14:0)  (cytosol)

85. Fatty-acid-CoA ligase (hexadecenoate transport via vectoral Co-A coupling)
   ATP [cytosol] + Coenzyme A [cytosol] + H+ [periplasm] + Hexadecenoate (n-C16:1) [periplasm] → AMP [cytosol] + H+ [cytosol] + Hexadecenoyl-CoA (n-C16:1CoA) [cytosol] + Diphosphate [cytosol]

86. Fatty-acid-CoA thioesterase (hexadecenoate)
   H2O + Hexadecenoyl-CoA (n-C16:1CoA) → Coenzyme A + H+ + Hexadecenoate (n-C16:1)  (cytosol)

87. Fatty-acid-CoA ligase (octadecenoate transport via vectoral Co-A coupling)
   ATP [cytosol] + Coenzyme A [cytosol] + H+ [periplasm] + Octadecenoate (n-C18:1) [periplasm] → AMP [cytosol] + H+ [cytosol] + Octadecenoyl-CoA (n-C18:1CoA) [cytosol] + Diphosphate [cytosol]

88. Glucosamine-1-phosphate N-acetyltransferase, EC 2.3.1.157
   Acetyl-CoA + D-Glucosamine 1-phosphate → N-Acetyl-D-glucosamine 1-phosphate + Coenzyme A + H+  (cytosol)
   Genes: YP_006377186.1

89. UDP-N-acetylglucosamine diphosphorylase, EC 2.7.7.23
   N-Acetyl-D-glucosamine 1-phosphate + H+ + UTP → Diphosphate + UDP-N-acetyl-D-glucosamine  (cytosol)
   Genes: YP_006377186.1

90. UDP-N-acetylglucosamine 1-carboxyvinyltransferase, EC 2.5.1.7
   Phosphoenolpyruvate + UDP-N-acetyl-D-glucosamine → Phosphate + UDP-N-acetyl-3-O-(1-carboxyvinyl)-D-glucosamine  (cytosol)
   Genes: YP_006375328.1 or YP_006376650.1

91. UDP-N-acetylenolpyruvoylglucosamine reductase, EC 1.3.1.98
   H+ + Nicotinamide adenine dinucleotide phosphate - reduced + UDP-N-acetyl-3-O-(1-carboxyvinyl)-D-glucosamine → Nicotinamide adenine dinucleotide phosphate + UDP-N-acetylmuramate  (cytosol)
   Genes: YP_006375289.1

92. UDP-N-acetylmuramoyl-L-alanine synthetase, EC 6.3.2.8
   L-Alanine + ATP + UDP-N-acetylmuramate → ADP + H+ + Phosphate + UDP-N-acetylmuramoyl-L-alanine  (cytosol)
   Genes: YP_006376171.1

93. UDP-N-acetylmuramoyl-L-alanyl-D-glutamate synthetase, EC 6.3.2.9
   ATP + D-Glutamate + UDP-N-acetylmuramoyl-L-alanine → ADP + H+ + Phosphate + UDP-N-acetylmuramoyl-L-alanyl-D-glutamate  (cytosol)
   Genes: YP_006375399.1

94. UDP-N-acetylmuramoyl-L-alanyl-D-glutamyl-meso-2,6-diaminopimelate synthetase, EC 6.3.2.13
   Meso-2,6-Diaminoheptanedioate + ATP + UDP-N-acetylmuramoyl-L-alanyl-D-glutamate → ADP + H+ + Phosphate + UDP-N-acetylmuramoyl-L-alanyl-D-gamma-glutamyl-meso-2,6-diaminopimelate  (cytosol)
   Genes: YP_006376911.1 or YP_006377117.1

95. Alpha-D-glucose cytidylyltransferase, EC 2.7.7.33
   CTP + D-Glucose 1-phosphate + H+ ⇌ Diphosphate + CDP-glucose  (cytosol)

96. CDP glucose 4 6 dehydratase, EC 4.2.1.45
   CDP-glucose → H2O + CDP-4-dehydro-6-deoxy-D-glucose  (cytosol)

97. CDP 4 dehydro 6 deoxyglucose reductase
   H+ + Nicotinamide adenine dinucleotide - reduced + CDP-4-dehydro-6-deoxy-D-glucose → H2O + Nicotinamide adenine dinucleotide + CDP-4-dehydro-3-6-dideoxy-D-glucose  (cytosol)

98. CDP abequose synthase
   H+ + Nicotinamide adenine dinucleotide - reduced + CDP-4-dehydro-3-6-dideoxy-D-glucose → Nicotinamide adenine dinucleotide + CDP-abequose  (cytosol)

99. Glucose-1-phosphate thymidylyltransferase, EC 2.7.7.24
   DTTP + D-Glucose 1-phosphate + H+ → DTDPglucose + Diphosphate  (cytosol)
   Genes: YP_006375501.1

100. DTDPglucose 4,6-dehydratase, EC 4.2.1.46
   DTDPglucose → DTDP-4-dehydro-6-deoxy-D-glucose + H2O  (cytosol)
   Genes: YP_006375504.1 or YP_006375521.1

101. DTDP-4-dehydrorhamnose 3,5-epimerase, EC 5.1.3.13
   DTDP-4-dehydro-6-deoxy-D-glucose → DTDP-4-dehydro-6-deoxy-L-mannose  (cytosol)
   Genes: YP_006375502.1 or YP_006376557.1

102. DTDP-4-dehydrorhamnose reductase, EC 1.1.1.133
   DTDP-4-dehydro-6-deoxy-L-mannose + H+ + Nicotinamide adenine dinucleotide phosphate - reduced → DTDP-L-rhamnose + Nicotinamide adenine dinucleotide phosphate  (cytosol)
   Genes: YP_006375505.1

103. UTP-glucose-1-phosphate uridylyltransferase (irreversible), EC 2.7.7.9
   D-Glucose 1-phosphate + H+ + UTP → Diphosphate + UDPglucose  (cytosol)
   Genes: YP_006376615.1

104. UDPglucose 6-dehydrogenase, EC 1.1.1.22
   H2O + 2 Nicotinamide adenine dinucleotide + UDPglucose → 3 H+ + 2 Nicotinamide adenine dinucleotide - reduced + UDP-D-glucuronate  (cytosol)
   Genes: YP_006376565.1

105. Glutamine-fructose-6-phosphate transaminase, EC 2.6.1.16
   D-Fructose 6-phosphate + L-Glutamine → D-Glucosamine 6-phosphate + L-Glutamate  (cytosol)
   Genes: YP_006376230.1 or YP_006376845.1

106. Phosphoglucosamine mutase, EC 5.4.2.10
   D-Glucosamine 1-phosphate ⇌ D-Glucosamine 6-phosphate  (cytosol)
   Genes: YP_006376231.1

107. Glutamate racemase, EC 5.1.1.3
   D-Glutamate ⇌ L-Glutamate  (cytosol)
   Genes: YP_006375895.1 or YP_006376248.1

108. Mannose-1-phosphate guanylyltransferase (GDP), EC 2.7.7.22
   GDP + H+ + D-Mannose 1-phosphate → GDP-D-mannose + Phosphate  (cytosol)
   Genes: YP_006376549.1

109. Murein D,D-carboxypeptidase (murein5p3p) (periplasm), EC 3.4.16.4
   H2O + Two linked disacharide pentapeptide and tripeptide murein units (uncrosslinked, middle of chain) → D-Alanine + Two linked disacharide tetrapeptide and tripeptide murein units (uncrosslinked, middle of chain)  (extracellular space)
   Genes: YP_006376510.1

110. Myo-inositol 1-phosphatase, EC 3.1.3.25
   H2O + 1D-myo-Inositol 1-phosphate → Myo-Inositol + Phosphate  (cytosol)
   Genes: YP_006375836.1

111. O-antigen Acetyl-Transferase
   Acetyl-CoA + Undecaprenyl diphosphate galactose-rhamnose-mannose-abequose → Coenzyme A + Undecaprenyl diphosphate galactose-rhamnose-mannose-abequose-acetyl  (cytosol)

112. Undecaprenyl-diphosphatase
   H2O + Undecaprenyl diphosphate → H+ + Phosphate + Undecaprenyl phosphate  (cytosol)
   Genes: YP_006375859.1